Reactions with no subsystem in Escherichia coli str. K-12 substr. W3110 (part 2 of 3)
Subsystem of Escherichia coli W3110 (ModelSEED/ProjectNotebooks), a genome-scale metabolic model of Escherichia coli str. K-12 substr. W3110. It holds 449 reactions and 251 genes.

140. Phosphatidylserine decarboxylase (n-C14:0) (rxn09198), EC 4.1.1.65
   2 H+ + phosphatidylserine ditetradecanoyl ⇌ CO2 + phosphatidylethanolamine ditetradecanoyl  (cytosol)
   Genes: peg_3999

141. Phospholipase A1 (phosphatidylethanolamine, n-C14:0) (periplasm) (rxn09131), EC 3.1.1.32
   H2O + phosphatidylethanolamine ditetradecanoyl ⇌ H+ + 2-Acyl-sn-glycero-3-phosphoethanolamine tetradecanoyl + Myristic acid  (cytosol)
   Genes: peg_3315

142. Lysophospholipase L2 (2-acylglycerophosphoethanolamine, n-C14:0) (rxn08839), EC 3.1.1.5
   H2O + 2-Acyl-sn-glycero-3-phosphoethanolamine tetradecanoyl ⇌ H+ + Glycerophosphoethanolamine + Myristic acid  (cytosol)
   Genes: peg_3311

143. Lysophospholipase L2 (2-acylglycerophosphoethanolamine, n-C18:0) (rxn10372)
   H2O + 2-Acyl-sn-glycero-3-phosphoethanolamine (n-C18:0) ⇌ ocdca_C18H35O2 + H+ + Glycerophosphoethanolamine  (cytosol)
   Genes: peg_3311

144. Lysophospholipase L2 (2-acylglycerophosphoethanolamine, n-C12:0) (rxn08838), EC 3.1.1.5
   2-Acyl-sn-glycero-3-phosphoethanolamine dodecanoyl + H2O ⇌ ddca + H+ + Glycerophosphoethanolamine  (cytosol)
   Genes: peg_3311

145. Lysophospholipase L2 (2-acylglycerophosphoethanolamine, n-C16:0) (rxn08841), EC 3.1.1.5
   H2O + 2-Acyl-sn-glycero-3-phosphoethanolamine (n-C16:0) ⇌ H+ + Glycerophosphoethanolamine + Palmitate  (cytosol)
   Genes: peg_3311

146. Lysophospholipase L2 (2-acylglycerophosphotidate, n-C16:0) (rxn08820), EC 3.1.1.5
   H2O + 2-hexadecanoyl-sn-glycerol 3-phosphate ⇌ Glycerol-3-phosphate + H+ + Palmitate  (cytosol)
   Genes: peg_3311

147. palmitoyl-glycerol-3-phosphate O-acyltransferase (rxn10202), EC 2.3.1.15
   Glycerol-3-phosphate + Palmitoyl-CoA → 1-hexadecanoyl-sn-glycerol 3-phosphate + CoA  (cytosol)
   Genes: peg_1052 or peg_3878 or peg_2945

148. 1-hexadecanoyl-sn-glycerol 3-phosphate O-acyltransferase (n-C16:0) (rxn08086), EC 2.3.1.51
   Palmitoyl-ACP + 1-hexadecanoyl-sn-glycerol 3-phosphate → ACP + 1,2-dihexadecanoyl-sn-glycerol 3-phosphate  (cytosol)
   Genes: peg_2904

149. stearyl-ACP:[acyl-carrier-protein] transferase (rxn05459), EC 2.3.1.3
   Octodecanoyl-ACP + CoA ⇌ ACP + strcoa  (cytosol)
   Genes: peg_1054

150. stearoyl-1-acylglycerol-3-phosphate O-acyltransferase (rxn10213), EC 2.3.1.51
   strcoa + 1-octadecanoyl-sn-glycerol 3-phosphate → 1,2-dioctadecanoyl-sn-glycerol 3-phosphate + CoA  (cytosol)
   Genes: peg_2904

151. Phospholipase A2 (phosphatidate, n-C18:0) (periplasm) (rxn10378)
   H2O + 1,2-dioctadecanoyl-sn-glycerol 3-phosphate ⇌ ocdca_C18H35O2 + 1-octadecanoyl-sn-glycerol 3-phosphate + H+  (cytosol)
   Genes: peg_3315

152. Phospholipase A2 (phosphatidylethanolamine, n-C18:0) (periplasm) (rxn10379)
   phosphatidylethanolamine dioctadecanoyl + H2O ⇌ ocdca_C18H35O2 + 3 H+ + L-2-Lysophosphatidylethanolamine  (cytosol)
   Genes: peg_3315

153. Phospholipase A1 (phosphatidylglycerol, n-C18:0) (periplasm) (rxn10377)
   H2O + Phosphatidylglycerol dioctadecanoyl ⇌ ocdca_C18H35O2 + H+ + 2-Acyl-sn-glycero-3-phosphoglycerol octadecanoyl  (cytosol)
   Genes: peg_3315

154. Phospholipase A1 (phosphatidylethanolamine, n-C18:0) (periplasm) (rxn10376)
   phosphatidylethanolamine dioctadecanoyl + H2O ⇌ ocdca_C18H35O2 + H+ + 2-Acyl-sn-glycero-3-phosphoethanolamine (n-C18:0)  (cytosol)
   Genes: peg_3315

155. Phospholipase A1 (phosphatidate, n-C18:0) (periplasm) (rxn10375)
   H2O + 1,2-dioctadecanoyl-sn-glycerol 3-phosphate ⇌ ocdca_C18H35O2 + 2-octadecanoyl-sn-glycerol 3-phosphate + H+  (cytosol)
   Genes: peg_3315

156. Lysophospholipase L2 (2-acylglycerophosphoglycerol, n-C18:0) (rxn10373)
   H2O + 2-Acyl-sn-glycero-3-phosphoglycerol octadecanoyl ⇌ ocdca_C18H35O2 + Glycerophosphoglycerol + H+  (cytosol)
   Genes: peg_3311

157. Lysophospholipase L1 (2-acylglycerophosphoglycerol, n-C18:0) (periplasm) (rxn10370)
   H2O + 1-Acyl-sn-glycero-3-phosphoglycerol octadecanoyl ⇌ ocdca_C18H35O2 + Glycerophosphoglycerol + H+  (cytosol)
   Genes: peg_3311

158. Lysophospholipase L2 (2-acylglycerophosphoglycerol, n-C18:1) (rxn08851), EC 3.1.1.5
   H2O + 2-Acyl-sn-glycero-3-phosphoglycerol octadec-11-enoyl ⇌ octadecenoate + Glycerophosphoglycerol + H+  (cytosol)
   Genes: peg_3311

159. Lysophospholipase L2 (2-acylglycerophosphoglycerol, n-C18:0) (rxn08850), EC 3.1.1.5
   H2O + 2-Acyl-sn-glycero-3-phosphoglycerol octadecanoyl ⇌ ocdca + Glycerophosphoglycerol + H+  (cytosol)
   Genes: peg_3311

160. Lysophospholipase L2 (2-acylglycerophosphotidate, n-C18:0) (rxn08822), EC 3.1.1.5
   H2O + 2-octadecanoyl-sn-glycerol 3-phosphate ⇌ ocdca + Glycerol-3-phosphate + H+  (cytosol)
   Genes: peg_3311

161. anteisoheptadecanoyl-glycerol-3-phosphate O-acyltransferase (rxn10206), EC 2.3.1.15
   fa12coa + Glycerol-3-phosphate → 1-anteisoheptadecanoyl-sn-glycerol 3-phosphate + CoA  (cytosol)
   Genes: peg_1052 or peg_3878 or peg_2945

162. Lysophospholipase L2 (2-acylglycerophosphotidate, n-C16:1) (rxn08821), EC 3.1.1.5
   2-hexadec-9-enoyl-sn-glycerol 3-phosphate + H2O ⇌ Glycerol-3-phosphate + H+ + hexadecenoate  (cytosol)
   Genes: peg_3311

163. Lysophospholipase L2 (2-acylglycerophosphotidate, n-C18:1) (rxn08823), EC 3.1.1.5
   2-octadec-11-enoyl-sn-glycerol 3-phosphate + H2O ⇌ octadecenoate + Glycerol-3-phosphate + H+  (cytosol)
   Genes: peg_3311

164. Lysophospholipase L2 (2-acylglycerophosphotidate, n-C14:0) (rxn08818), EC 3.1.1.5
   H2O + 2-tetradecanoyl-sn-glycerol 3-phosphate ⇌ Glycerol-3-phosphate + H+ + Myristic acid  (cytosol)
   Genes: peg_3311

165. Lysophospholipase L2 (2-acylglycerophosphotidate, n-C12:0) (rxn08817), EC 3.1.1.5
   H2O + 2-dodecanoyl-sn-glycerol 3-phosphate ⇌ ddca + Glycerol-3-phosphate + H+  (cytosol)
   Genes: peg_3311

166. Lysophospholipase L2 (2-acylglycerophosphotidate, n-C14:1) (rxn08819), EC 3.1.1.5
   H2O + 2-tetradec-7-enoyl-sn-glycerol 3-phosphate ⇌ Glycerol-3-phosphate + H+ + tetradecenoate  (cytosol)
   Genes: peg_3311

167. Lysophospholipase L1 (2-acylglycerophosphotidate, n-C18:0) (periplasm) (rxn08801), EC 3.1.1.5
   H2O + 1-octadecanoyl-sn-glycerol 3-phosphate ⇌ ocdca + Glycerol-3-phosphate + H+  (cytosol)
   Genes: peg_3311

168. Lysophospholipase L1 (2-acylglycerophosphotidate, n-C16:1) (periplasm) (rxn08800), EC 3.1.1.5
   H2O + 1-hexadec-9-enoyl-sn-glycerol 3-phosphate ⇌ Glycerol-3-phosphate + H+ + hexadecenoate  (cytosol)
   Genes: peg_3311

169. Lysophospholipase L1 (2-acylglycerophosphotidate, n-C18:1) (periplasm) (rxn08802), EC 3.1.1.5
   H2O + 1-octadec-11-enoyl-sn-glycerol 3-phosphate ⇌ octadecenoate + Glycerol-3-phosphate + H+  (cytosol)
   Genes: peg_3311

170. Phosphatidylglycerol synthase (n-C16:1) (rxn09112), EC 2.7.8.5
   CDP-1,2-dihexadec-9-enoylglycerol + Glycerol-3-phosphate ⇌ Phosphatidylglycerophosphate dihexadec-9-enoyl + CMP  (cytosol)
   Genes: peg_1369 or peg_1863

171. phosphatidylglycerol phosphate phosphatase (n-C16:1) (rxn09105), EC 3.1.3.27
   Phosphatidylglycerophosphate dihexadec-9-enoyl + H2O → Phosphate + H+ + Phosphatidylglycerol dihexadec-9-enoyl  (cytosol)
   Genes: peg_404

172. Phospholipase A1 (phosphatidylglycerol, n-C16:1) (periplasm) (rxn09141), EC 3.1.1.32
   H2O + Phosphatidylglycerol dihexadec-9-enoyl ⇌ H+ + 2-Acyl-sn-glycero-3-phosphoglycerol hexadec-9-enoyl + hexadecenoate  (cytosol)
   Genes: peg_3315

173. Lysophospholipase L2 (2-acylglycerophosphoethanolamine, n-C16:1) (rxn08842), EC 3.1.1.5
   H2O + 2-Acyl-sn-glycero-3-phosphoethanolamine hexadec-9-enoyl ⇌ H+ + hexadecenoate + Glycerophosphoethanolamine  (cytosol)
   Genes: peg_3311

174. Lysophospholipase L2 (2-acylglycerophosphoethanolamine, n-C14:1) (rxn08840), EC 3.1.1.5
   H2O + 2-Acyl-sn-glycero-3-phosphoethanolamine tetradec-7-enoyl ⇌ H+ + tetradecenoate + Glycerophosphoethanolamine  (cytosol)
   Genes: peg_3311

175. Lysophospholipase L2 (2-acylglycerophosphoethanolamine, n-C18:0) (rxn08843), EC 3.1.1.5
   H2O + 2-Acyl-sn-glycero-3-phosphoethanolamine (n-C18:0) ⇌ ocdca + H+ + Glycerophosphoethanolamine  (cytosol)
   Genes: peg_3311

176. Lysophospholipase L2 (2-acylglycerophosphoethanolamine, n-C18:1) (rxn08844), EC 3.1.1.5
   H2O + 2-Acyl-sn-glycero-3-phosphoethanolamine octadec-11-enoyl ⇌ octadecenoate + H+ + Glycerophosphoethanolamine  (cytosol)
   Genes: peg_3311

177. Lysophospholipase L1 (2-acylglycerophosphoethanolamine, n-C14:1) (periplasm) (rxn08805), EC 3.1.1.5
   1-Acyl-sn-glycero-3-phosphoethanolamine tetradec-7-enoyl + H2O ⇌ H+ + tetradecenoate + Glycerophosphoethanolamine  (cytosol)
   Genes: peg_3311

178. Lysophospholipase L1 (2-acylglycerophosphoethanolamine, n-C14:0) (periplasm) (rxn08804), EC 3.1.1.5
   H2O + 1-Acyl-sn-glycero-3-phosphoethanolamine tetradecanoyl ⇌ H+ + Glycerophosphoethanolamine + Myristic acid  (cytosol)
   Genes: peg_3311

179. Lysophospholipase L1 (2-acylglycerophosphoethanolamine, n-C16:1) (periplasm) (rxn08807), EC 3.1.1.5
   1-Acyl-sn-glycero-3-phosphoethanolamine hexadec-9-enoyl + H2O ⇌ H+ + hexadecenoate + Glycerophosphoethanolamine  (cytosol)
   Genes: peg_3311

180. Lysophospholipase L1 (2-acylglycerophosphoethanolamine, n-C16:0) (periplasm) (rxn08806), EC 3.1.1.5
   1-Acyl-sn-glycero-3-phosphoethanolamine hexadecanoyl + H2O ⇌ H+ + Glycerophosphoethanolamine + Palmitate  (cytosol)
   Genes: peg_3311

181. Lysophospholipase L2 (2-acylglycerophosphoglycerol, n-C16:0) (rxn08848), EC 3.1.1.5
   2-Acyl-sn-glycero-3-phosphoglycerol hexadecanoyl + H2O ⇌ Glycerophosphoglycerol + H+ + Palmitate  (cytosol)
   Genes: peg_3311

182. Lysophospholipase L1 (2-acylglycerophosphoglycerol, n-C16:0) (periplasm) (rxn08813), EC 3.1.1.5
   1-Acyl-sn-glycero-3-phosphoglycerol hexadecanoyl + H2O ⇌ Glycerophosphoglycerol + H+ + Palmitate  (cytosol)
   Genes: peg_3311

183. Phospholipase A1 (phosphatidate, n-C16:0) (periplasm) (rxn09126), EC 3.1.1.32
   H2O + 1,2-dihexadecanoyl-sn-glycerol 3-phosphate ⇌ H+ + 2-hexadecanoyl-sn-glycerol 3-phosphate + Palmitate  (cytosol)
   Genes: peg_3315

184. Phospholipase A2 (phosphatidate, n-C16:0) (periplasm) (rxn09147), EC 3.1.1.4
   H2O + 1,2-dihexadecanoyl-sn-glycerol 3-phosphate ⇌ 1-hexadecanoyl-sn-glycerol 3-phosphate + H+ + Palmitate  (cytosol)
   Genes: peg_3315

185. Phospholipase A2 (phosphatidylethanolamine, n-C16:0) (periplasm) (rxn09154), EC 3.1.1.4
   H2O + phosphatidylethanolamine dihexadecanoyl ⇌ 1-Acyl-sn-glycero-3-phosphoethanolamine hexadecanoyl + H+ + Palmitate  (cytosol)
   Genes: peg_3315

186. Phospholipase A1 (phosphatidylethanolamine, n-C16:0) (periplasm) (rxn09133), EC 3.1.1.32
   H2O + phosphatidylethanolamine dihexadecanoyl ⇌ H+ + 2-Acyl-sn-glycero-3-phosphoethanolamine (n-C16:0) + Palmitate  (cytosol)
   Genes: peg_3315

187. Phospholipase A1 (phosphatidylglycerol, n-C16:0) (periplasm) (rxn09140), EC 3.1.1.32
   Phosphatidylglycerol dihexadecanoyl + H2O ⇌ 2-Acyl-sn-glycero-3-phosphoglycerol hexadecanoyl + H+ + Palmitate  (cytosol)
   Genes: peg_3315

188. Phospholipase A2 (phosphatidylglycerol, n-C16:0) (periplasm) (rxn09161), EC 3.1.1.4
   Phosphatidylglycerol dihexadecanoyl + H2O ⇌ 1-Acyl-sn-glycero-3-phosphoglycerol hexadecanoyl + H+ + Palmitate  (cytosol)
   Genes: peg_3315

189. palmitoyl-1-acylglycerol-3-phosphate O-acyltransferase (rxn10211), EC 2.3.1.51
   1-hexadecanoyl-sn-glycerol 3-phosphate + Palmitoyl-CoA → 1,2-dihexadecanoyl-sn-glycerol 3-phosphate + CoA  (cytosol)
   Genes: peg_2904

190. CDP-diacylglycerol synthetase (n-C16:0) (rxn08309), EC 2.7.7.41
   1,2-dihexadecanoyl-sn-glycerol 3-phosphate + CTP ⇌ PPi + CDP-1,2-dihexadecanoylglycerol  (cytosol)
   Genes: peg_171 or peg_1370

191. Phosphatidylserine syntase (n-C16:0) (rxn09208), EC 2.7.8.8
   CDP-1,2-dihexadecanoylglycerol + L-Serine → CMP + phosphatidylserine dihexadecanoyl + H+  (cytosol)
   Genes: peg_2507

192. Phosphatidylserine decarboxylase (n-C16:0) (rxn09200), EC 4.1.1.65
   phosphatidylserine dihexadecanoyl + 2 H+ ⇌ CO2 + phosphatidylethanolamine dihexadecanoyl  (cytosol)
   Genes: peg_3999

193. CDP-Diacylglycerol pyrophostatase (n-C16:0) (rxn08202), EC 3.6.1.26
   H2O + CDP-1,2-dihexadecanoylglycerol → CMP + 1,2-dihexadecanoyl-sn-glycerol 3-phosphate  (cytosol)
   Genes: peg_3227

194. diacylglycerol kinase (n-C16:0) (rxn08297), EC 2.7.1.107
   1,2-Diacyl-sn-glycerol dihexadecanoyl + ATP ⇌ 1,2-dihexadecanoyl-sn-glycerol 3-phosphate + ADP  (cytosol)
   Genes: peg_3879

195. Phosphatidylglycerol synthase (n-C16:0) (rxn09111), EC 2.7.8.5
   CDP-1,2-dihexadecanoylglycerol + Glycerol-3-phosphate ⇌ CMP + Phosphatidylglycerophosphate dihexadecanoyl  (cytosol)
   Genes: peg_1369 or peg_1863

196. phosphatidylglycerol phosphate phosphatase (n-C16:0) (rxn09104), EC 3.1.3.27
   H2O + Phosphatidylglycerophosphate dihexadecanoyl → Phosphate + Phosphatidylglycerol dihexadecanoyl + H+  (cytosol)
   Genes: peg_404

197. Lysophospholipase L2 (2-acylglycerophosphoglycerol, n-C16:1) (rxn08849), EC 3.1.1.5
   H2O + 2-Acyl-sn-glycero-3-phosphoglycerol hexadec-9-enoyl ⇌ Glycerophosphoglycerol + H+ + hexadecenoate  (cytosol)
   Genes: peg_3311

198. Lysophospholipase L2 (2-acylglycerophosphoglycerol, n-C12:0) (rxn08845), EC 3.1.1.5
   H2O + 2-Acyl-sn-glycero-3-phosphoglycerol dodecanoyl ⇌ ddca + Glycerophosphoglycerol + H+  (cytosol)
   Genes: peg_3311

199. Lysophospholipase L1 (2-acylglycerophosphoglycerol, n-C12:0) (periplasm) (rxn08810), EC 3.1.1.5
   1-Acyl-sn-glycero-3-phosphoglycerol dodecanoyl + H2O ⇌ ddca + Glycerophosphoglycerol + H+  (cytosol)
   Genes: peg_3311

200. Lysophospholipase L1 (2-acylglycerophosphoethanolamine, n-C12:0) (periplasm) (rxn08803), EC 3.1.1.5
   1-Acyl-sn-glycero-3-phosphoethanolamine dodecanoyl + H2O ⇌ ddca + H+ + Glycerophosphoethanolamine  (cytosol)
   Genes: peg_3311

201. Lysophospholipase L1 (2-acylglycerophosphoethanolamine, n-C18:1) (periplasm) (rxn08809), EC 3.1.1.5
   H2O + L-2-Lysophosphatidylethanolamine ⇌ octadecenoate + H+ + Glycerophosphoethanolamine  (cytosol)
   Genes: peg_3311

202. Lysophospholipase L1 (2-acylglycerophosphoglycerol, n-C18:1) (periplasm) (rxn08816), EC 3.1.1.5
   H2O + 1-Acyl-sn-glycero-3-phosphoglycerol octadec-11-enoyl ⇌ octadecenoate + Glycerophosphoglycerol + H+  (cytosol)
   Genes: peg_3311

203. Lysophospholipase L2 (2-acylglycerophosphoglycerol, n-C14:1) (rxn08847), EC 3.1.1.5
   2-Acyl-sn-glycero-3-phosphoglycerol tetradec-7-enoyl + H2O ⇌ Glycerophosphoglycerol + H+ + tetradecenoate  (cytosol)
   Genes: peg_3311

204. Lysophospholipase L2 (2-acylglycerophosphoglycerol, n-C14:0) (rxn08846), EC 3.1.1.5
   H2O + 2-Acyl-sn-glycero-3-phosphoglycerol tetradecanoyl ⇌ Glycerophosphoglycerol + H+ + Myristic acid  (cytosol)
   Genes: peg_3311

205. Lysophospholipase L1 (2-acylglycerophosphoglycerol, n-C18:0) (periplasm) (rxn08815), EC 3.1.1.5
   H2O + 1-Acyl-sn-glycero-3-phosphoglycerol octadecanoyl ⇌ ocdca + Glycerophosphoglycerol + H+  (cytosol)
   Genes: peg_3311

206. Phospholipase A1 (phosphatidate, n-C18:0) (periplasm) (rxn09128), EC 3.1.1.32
   H2O + 1,2-dioctadecanoyl-sn-glycerol 3-phosphate ⇌ ocdca + 2-octadecanoyl-sn-glycerol 3-phosphate + H+  (cytosol)
   Genes: peg_3315

207. Phospholipase A2 (phosphatidate, n-C18:0) (periplasm) (rxn09149), EC 3.1.1.4
   H2O + 1,2-dioctadecanoyl-sn-glycerol 3-phosphate ⇌ ocdca + 1-octadecanoyl-sn-glycerol 3-phosphate + H+  (cytosol)
   Genes: peg_3315

208. Phospholipase A1 (phosphatidylethanolamine, n-C18:0) (periplasm) (rxn09135), EC 3.1.1.32
   phosphatidylethanolamine dioctadecanoyl + H2O ⇌ ocdca + H+ + 2-Acyl-sn-glycero-3-phosphoethanolamine (n-C18:0)  (cytosol)
   Genes: peg_3315

209. Phospholipase A1 (phosphatidylglycerol, n-C18:0) (periplasm) (rxn09142), EC 3.1.1.32
   H2O + Phosphatidylglycerol dioctadecanoyl ⇌ ocdca + H+ + 2-Acyl-sn-glycero-3-phosphoglycerol octadecanoyl  (cytosol)
   Genes: peg_3315

210. Phospholipase A2 (phosphatidylethanolamine, n-C18:0) (periplasm) (rxn09156), EC 3.1.1.4
   phosphatidylethanolamine dioctadecanoyl + H2O ⇌ ocdca + 3 H+ + L-2-Lysophosphatidylethanolamine  (cytosol)
   Genes: peg_3315

211. Phospholipase A2 (phosphatidylglycerol, n-C18:0) (periplasm) (rxn09163), EC 3.1.1.4
   H2O + Phosphatidylglycerol dioctadecanoyl ⇌ ocdca + 1-Acyl-sn-glycero-3-phosphoglycerol octadecanoyl + H+  (cytosol)
   Genes: peg_3315

212. Phospholipase A2 (phosphatidylglycerol, n-C18:0) (periplasm) (rxn10380)
   H2O + Phosphatidylglycerol dioctadecanoyl ⇌ ocdca_C18H35O2 + 1-Acyl-sn-glycero-3-phosphoglycerol octadecanoyl + H+  (cytosol)
   Genes: peg_3315

213. Lysophospholipase L1 (2-acylglycerophosphoethanolamine, n-C18:0) (periplasm) (rxn10369)
   H2O + H+ + L-2-Lysophosphatidylethanolamine → ocdca_C18H35O2 + Glycerophosphoethanolamine  (cytosol)
   Genes: peg_3311

214. Lysophospholipase L1 (2-acylglycerophosphoethanolamine, n-C18:0) (periplasm) (rxn08808), EC 3.1.1.5
   H2O + H+ + L-2-Lysophosphatidylethanolamine → ocdca + Glycerophosphoethanolamine  (cytosol)
   Genes: peg_3311

215. Phospholipase A2 (phosphatidylethanolamine, n-C18:1) (periplasm) (rxn09157), EC 3.1.1.4
   H2O + phosphatidylethanolamine dioctadec-11-enoyl ⇌ octadecenoate + H+ + L-2-Lysophosphatidylethanolamine  (cytosol)
   Genes: peg_3315

216. Phospholipase A1 (phosphatidate, n-C18:1) (periplasm) (rxn09129), EC 3.1.1.32
   1,2-dioctadec-11-enoyl-sn-glycerol 3-phosphate + H2O ⇌ 2-octadec-11-enoyl-sn-glycerol 3-phosphate + octadecenoate + H+  (cytosol)
   Genes: peg_3315

217. Phospholipase A2 (phosphatidate, n-C18:1) (periplasm) (rxn09150), EC 3.1.1.4
   1,2-dioctadec-11-enoyl-sn-glycerol 3-phosphate + H2O ⇌ octadecenoate + H+ + 1-octadec-11-enoyl-sn-glycerol 3-phosphate  (cytosol)
   Genes: peg_3315

218. Phospholipase A1 (phosphatidylethanolamine, n-C18:1) (periplasm) (rxn09136), EC 3.1.1.32
   H2O + phosphatidylethanolamine dioctadec-11-enoyl ⇌ octadecenoate + H+ + 2-Acyl-sn-glycero-3-phosphoethanolamine octadec-11-enoyl  (cytosol)
   Genes: peg_3315

219. Phospholipase A1 (phosphatidylglycerol, n-C18:1) (periplasm) (rxn09143), EC 3.1.1.32
   H2O + Phosphatidylglycerol dioctadec-11-enoyl ⇌ octadecenoate + H+ + 2-Acyl-sn-glycero-3-phosphoglycerol octadec-11-enoyl  (cytosol)
   Genes: peg_3315

220. Phospholipase A2 (phosphatidylglycerol, n-C18:1) (periplasm) (rxn09164), EC 3.1.1.4
   H2O + Phosphatidylglycerol dioctadec-11-enoyl ⇌ octadecenoate + H+ + 1-Acyl-sn-glycero-3-phosphoglycerol octadec-11-enoyl  (cytosol)
   Genes: peg_3315

221. fatty-acid--CoA ligase (octadecenoate) (rxn09448)
   octadecenoate + H+ + ATP + CoA → AMP + PPi + Octadecenoyl-CoA  (cytosol)
   Genes: peg_1760 or peg_1657

222. 1-octadec-7-enoyl-sn-glycerol 3-phosphate O-acyltransferase (n-C18:1) (rxn08089), EC 2.3.1.51
   1-octadec-11-enoyl-sn-glycerol 3-phosphate + Octadecenoyl-ACP → ACP + 1,2-dioctadec-11-enoyl-sn-glycerol 3-phosphate  (cytosol)
   Genes: peg_2904

223. 2-methylpropionyl-CoA:[acyl-carrier-protein] transferase (rxn05408), EC 2.3.1.0
   ACP + Isobutyryl-CoA ⇌ CoA + isobutyryl-ACP  (cytosol)
   Genes: peg_1054

224. 2-methylpropionyl-ACP:malonyl-[acyl-carrier-protein] C-acyltransferase (decarboxylating) (rxn05409), EC 2.3.1.0
   H+ + Malonyl-acyl-carrierprotein- + isobutyryl-ACP → ACP + CO2 + 4-methyl-3-oxo-pentanoyl-ACP  (cytosol)
   Genes: peg_1053 and peg_1057

225. 4-methyl-3-oxo-pentanoyl-ACP:NADP+ oxidoreductase (rxn05410), EC 1.1.1.0
   NADPH + H+ + 4-methyl-3-oxo-pentanoyl-ACP ⇌ NADP + 4-methyl-3-hydroxy-pentanoyl-ACP  (cytosol)
   Genes: peg_1055

226. 4-methyl-3-hydroxy-pentanoyl-ACP hydro-lyase (rxn05411), EC 4.2.1.0
   4-methyl-3-hydroxy-pentanoyl-ACP ⇌ 4-methyl-trans-pent-2-enoyl-ACP + H2O  (cytosol)
   Genes: peg_176

227. 4-methyl-trans-pent-2-enoyl-ACP:NAD+ oxidoreductase (A-specific) (rxn05445), EC 1.3.1.0
   NADH + 4-methyl-trans-pent-2-enoyl-ACP + H+ → NAD + 4-methyl-pentanoyl-ACP  (cytosol)
   Genes: peg_1250

228. 4-methyl-pentanoyl-ACP:malonyl-[acyl-carrier-protein] C-acyltransferase (decarboxylating) (rxn05413), EC 2.3.1.0
   H+ + Malonyl-acyl-carrierprotein- + 4-methyl-pentanoyl-ACP → ACP + CO2 + 6-methyl-3-oxo-heptanoyl-ACP  (cytosol)
   Genes: peg_1053 and peg_1057

229. 6-methyl-3-oxo-heptanoyl-ACP:NADP+ oxidoreductase (rxn05414), EC 1.1.1.0
   NADPH + H+ + 6-methyl-3-oxo-heptanoyl-ACP ⇌ NADP + 6-methyl-3-hydroxy-heptanoyl-ACP  (cytosol)
   Genes: peg_1055

230. 6-methyl-3-hydroxy-heptanoyl-ACP hydro-lyase (rxn05415), EC 4.2.1.0
   6-methyl-3-hydroxy-heptanoyl-ACP ⇌ 6-methyl-trans-hept-2-enoyl-ACP + H2O  (cytosol)
   Genes: peg_176

231. 6-methyl-trans-hept-2-enoyl-ACP:NAD+ oxidoreductase (A-specific) (rxn05446), EC 1.3.1.0
   6-methyl-trans-hept-2-enoyl-ACP + NADH + H+ → NAD + 6-methyl-heptanoyl-ACP  (cytosol)
   Genes: peg_1250

232. 6-methyl-heptanoyl-ACP:malonyl-[acyl-carrier-protein] C-acyltransferase (decarboxylating) (rxn05417), EC 2.3.1.0
   H+ + 6-methyl-heptanoyl-ACP + Malonyl-acyl-carrierprotein- → ACP + CO2 + 8-methyl-3-oxo-nonanoyl-ACP  (cytosol)
   Genes: peg_1053 and peg_1057

233. 8-methyl-3-oxo-nonanoyl-ACP:NADP+ oxidoreductase (rxn05418), EC 1.1.1.0
   NADPH + H+ + 8-methyl-3-oxo-nonanoyl-ACP ⇌ NADP + 8-methyl-3-hydroxy-nonanoyl-ACP  (cytosol)
   Genes: peg_1055

234. 8-methyl-3-hydroxy-nonanoyl-ACP hydro-lyase (rxn05419), EC 4.2.1.0
   8-methyl-3-hydroxy-nonanoyl-ACP ⇌ H2O + 8-methyl-trans-non-2-enoyl-ACP  (cytosol)
   Genes: peg_176

235. 8-methyl-trans-non-2-enoyl-ACP:NAD+ oxidoreductase (A-specific) (rxn05447), EC 1.3.1.0
   NADH + H+ + 8-methyl-trans-non-2-enoyl-ACP → 8-methyl-nonanoyl-ACP + NAD  (cytosol)
   Genes: peg_1250

236. 8-methyl-nonanoyl-ACP:malonyl-[acyl-carrier-protein] C-acyltransferase (decarboxylating) (rxn05421), EC 2.3.1.0
   8-methyl-nonanoyl-ACP + H+ + Malonyl-acyl-carrierprotein- → ACP + CO2 + 10-methyl-3-oxo-undecanoyl-ACP  (cytosol)
   Genes: peg_1053 and peg_1057

237. 10-methyl-3-oxo-undecanoyl-ACP:NADP+ oxidoreductase (rxn05422), EC 1.1.1.0
   NADPH + H+ + 10-methyl-3-oxo-undecanoyl-ACP ⇌ NADP + 10-methyl-3-hydroxy-undecanoyl-ACP  (cytosol)
   Genes: peg_1055

238. 10-methyl-3-hydroxy-undecanoyl-ACP hydro-lyase (rxn05423), EC 4.2.1.0
   10-methyl-3-hydroxy-undecanoyl-ACP ⇌ 10-methyl-trans-undec-2-enoyl-ACP + H2O  (cytosol)
   Genes: peg_176

239. 10-methyl-trans-undec-2-enoyl-ACP:NAD+ oxidoreductase (A-specific) (rxn05448), EC 1.3.1.0
   10-methyl-trans-undec-2-enoyl-ACP + NADH + H+ → NAD + 10-methyl-undecanoyl-ACP  (cytosol)
   Genes: peg_1250

240. 10-methyl-undecanoyl-ACP:malonyl-[acyl-carrier-protein] C-acyltransferase (decarboxylating) (rxn05425), EC 2.3.1.0
   H+ + 10-methyl-undecanoyl-ACP + Malonyl-acyl-carrierprotein- → 12-methyl-3-oxo-tridecanoyl-ACP + ACP + CO2  (cytosol)
   Genes: peg_1053 and peg_1057

241. 12-methyl-3-oxo-tridecanoyl-ACP:NADP+ oxidoreductase (rxn05426), EC 1.1.1.0
   12-methyl-3-oxo-tridecanoyl-ACP + NADPH + H+ ⇌ NADP + 12-methyl-3-hydroxy-tridecanoyl-ACP  (cytosol)
   Genes: peg_1055

242. 12-methyl-3-hydroxy-tridecanoyl-ACP hydro-lyase (rxn05427), EC 4.2.1.0
   12-methyl-3-hydroxy-tridecanoyl-ACP ⇌ 12-methyl-trans-tridec-2-enoyl-ACP + H2O  (cytosol)
   Genes: peg_176

243. 12-methyl-trans-tridec-2-enoyl-ACP:NAD+ oxidoreductase (A-specific) (rxn05449), EC 1.3.1.0
   NADH + 12-methyl-trans-tridec-2-enoyl-ACP + H+ → 12-methyl-tridecanoyl-ACP + NAD  (cytosol)
   Genes: peg_1250

244. 12-methyl-tridecanoyl-ACP:malonyl-[acyl-carrier-protein] C-acyltransferase (decarboxylating) (rxn05429), EC 2.3.1.0
   12-methyl-tridecanoyl-ACP + H+ + Malonyl-acyl-carrierprotein- → ACP + 14-methyl-3-oxo-pentadecanoyl-ACP + CO2  (cytosol)
   Genes: peg_1053 and peg_1057

245. 14-methyl-3-oxo-pentadecanoyl-ACP:NADP+ oxidoreductase (rxn05430), EC 1.1.1.0
   14-methyl-3-oxo-pentadecanoyl-ACP + NADPH + H+ ⇌ NADP + 14-methyl-3-hydroxy-pentadecanoyl-ACP  (cytosol)
   Genes: peg_1055

246. 14-methyl-3-hydroxy-pentadecanoyl-ACP hydro-lyase (rxn05431), EC 4.2.1.0
   14-methyl-3-hydroxy-pentadecanoyl-ACP ⇌ 14-methyl-trans-pentadec-2-enoyl-ACP + H2O  (cytosol)
   Genes: peg_176

247. 14-methyl-trans-pentadec-2-enoyl-ACP:NAD+ oxidoreductase (A-specific) (rxn05450), EC 1.3.1.0
   14-methyl-trans-pentadec-2-enoyl-ACP + NADH + H+ → 14-methyl-pentadecanoyl-ACP + NAD  (cytosol)
   Genes: peg_1250

248. CDP-diacylglycerol synthetase (n-C18:1) (rxn08312), EC 2.7.7.41
   1,2-dioctadec-11-enoyl-sn-glycerol 3-phosphate + CTP ⇌ PPi + CDP-1,2-dioctadec-11-enoylglycerol  (cytosol)
   Genes: peg_171 or peg_1370

249. Phosphatidylserine syntase (n-C18:1) (rxn09211), EC 2.7.8.8
   CDP-1,2-dioctadec-11-enoylglycerol + L-Serine → CMP + phosphatidylserine dioctadec-11-enoyl + H+  (cytosol)
   Genes: peg_2507

250. Phosphatidylserine decarboxylase (n-C18:1) (rxn09203), EC 4.1.1.65
   phosphatidylserine dioctadec-11-enoyl + 2 H+ ⇌ CO2 + phosphatidylethanolamine dioctadec-11-enoyl  (cytosol)
   Genes: peg_3999

251. CDP-Diacylglycerol pyrophostatase (n-C18:1) (rxn08205), EC 3.6.1.26
   H2O + CDP-1,2-dioctadec-11-enoylglycerol → CMP + 1,2-dioctadec-11-enoyl-sn-glycerol 3-phosphate  (cytosol)
   Genes: peg_3227

252. diacylglycerol kinase (n-C18:1) (rxn08300), EC 2.7.1.107
   1,2-Diacyl-sn-glycerol dioctadec-11-enoyl + ATP ⇌ 1,2-dioctadec-11-enoyl-sn-glycerol 3-phosphate + ADP  (cytosol)
   Genes: peg_3879

253. Phosphatidylglycerol synthase (n-C18:1) (rxn09114), EC 2.7.8.5
   CDP-1,2-dioctadec-11-enoylglycerol + Glycerol-3-phosphate ⇌ CMP + Phosphatidylglycerophosphate dioctadec-11-enoyl  (cytosol)
   Genes: peg_1369 or peg_1863

254. phosphatidylglycerol phosphate phosphatase (n-C18:1) (rxn09107), EC 3.1.3.27
   Phosphatidylglycerophosphate dioctadec-11-enoyl + H2O → Phosphate + H+ + Phosphatidylglycerol dioctadec-11-enoyl  (cytosol)
   Genes: peg_404

255. 1-octadecanoyl-sn-glycerol 3-phosphate O-acyltransferase (n-C18:0) (rxn08088), EC 2.3.1.51
   1-octadecanoyl-sn-glycerol 3-phosphate + Octadecanoyl-ACP → ACP + 1,2-dioctadecanoyl-sn-glycerol 3-phosphate  (cytosol)
   Genes: peg_2904

256. CDP-diacylglycerol synthetase (n-C18:0) (rxn08311), EC 2.7.7.41
   1,2-dioctadecanoyl-sn-glycerol 3-phosphate + CTP ⇌ PPi + CDP-1,2-dioctadecanoylglycerol  (cytosol)
   Genes: peg_171 or peg_1370

257. Phosphatidylserine syntase (n-C18:0) (rxn09210), EC 2.7.8.8
   CDP-1,2-dioctadecanoylglycerol + L-Serine → CMP + phosphatidylserine dioctadecanoyl + H+  (cytosol)
   Genes: peg_2507

258. Phosphatidylserine decarboxylase (n-C18:0) (rxn09202), EC 4.1.1.65
   phosphatidylserine dioctadecanoyl + 2 H+ ⇌ phosphatidylethanolamine dioctadecanoyl + CO2  (cytosol)
   Genes: peg_3999

259. CDP-Diacylglycerol pyrophostatase (n-C18:0) (rxn08204), EC 3.6.1.26
   CDP-1,2-dioctadecanoylglycerol + H2O → CMP + 1,2-dioctadecanoyl-sn-glycerol 3-phosphate  (cytosol)
   Genes: peg_3227

260. diacylglycerol kinase (n-C18:0) (rxn08299), EC 2.7.1.107
   1,2-Diacyl-sn-glycerol dioctadecanoyl + ATP ⇌ 1,2-dioctadecanoyl-sn-glycerol 3-phosphate + ADP  (cytosol)
   Genes: peg_3879

261. Phosphatidylglycerol synthase (n-C18:0) (rxn09113), EC 2.7.8.5
   CDP-1,2-dioctadecanoylglycerol + Glycerol-3-phosphate ⇌ CMP + Phosphatidylglycerophosphate dioctadecanoyl  (cytosol)
   Genes: peg_1369 or peg_1863

262. phosphatidylglycerol phosphate phosphatase (n-C18:0) (rxn09106), EC 3.1.3.27
   H2O + Phosphatidylglycerophosphate dioctadecanoyl → Phosphate + Phosphatidylglycerol dioctadecanoyl + H+  (cytosol)
   Genes: peg_404

263. Lysophospholipase L1 (2-acylglycerophosphoglycerol, n-C14:1) (periplasm) (rxn08812), EC 3.1.1.5
   1-Acyl-sn-glycero-3-phosphoglycerol tetradec-7-enoyl + H2O ⇌ Glycerophosphoglycerol + H+ + tetradecenoate  (cytosol)
   Genes: peg_3311

264. Lysophospholipase L1 (2-acylglycerophosphoglycerol, n-C14:0) (periplasm) (rxn08811), EC 3.1.1.5
   1-Acyl-sn-glycero-3-phosphoglycerol tetradecanoyl + H2O ⇌ Glycerophosphoglycerol + H+ + Myristic acid  (cytosol)
   Genes: peg_3311

265. Lysophospholipase L1 (2-acylglycerophosphoglycerol, n-C16:1) (periplasm) (rxn08814), EC 3.1.1.5
   1-Acyl-sn-glycero-3-phosphoglycerol hexadec-9-enoyl + H2O ⇌ Glycerophosphoglycerol + H+ + hexadecenoate  (cytosol)
   Genes: peg_3311

266. Phospholipase A1 (phosphatidate, n-C16:1) (periplasm) (rxn09127), EC 3.1.1.32
   1,2-dihexadec-9-enoyl-sn-glycerol 3-phosphate + H2O ⇌ 2-hexadec-9-enoyl-sn-glycerol 3-phosphate + H+ + hexadecenoate  (cytosol)
   Genes: peg_3315

267. Phospholipase A2 (phosphatidate, n-C16:1) (periplasm) (rxn09148), EC 3.1.1.4
   1,2-dihexadec-9-enoyl-sn-glycerol 3-phosphate + H2O ⇌ H+ + 1-hexadec-9-enoyl-sn-glycerol 3-phosphate + hexadecenoate  (cytosol)
   Genes: peg_3315

268. Phospholipase A1 (phosphatidylethanolamine, n-C16:1) (periplasm) (rxn09134), EC 3.1.1.32
   phosphatidylethanolamine dihexadec-9enoyl + H2O ⇌ H+ + hexadecenoate + 2-Acyl-sn-glycero-3-phosphoethanolamine hexadec-9-enoyl  (cytosol)
   Genes: peg_3315

269. Phospholipase A2 (phosphatidylethanolamine, n-C16:1) (periplasm) (rxn09155), EC 3.1.1.4
   phosphatidylethanolamine dihexadec-9enoyl + H2O ⇌ 1-Acyl-sn-glycero-3-phosphoethanolamine hexadec-9-enoyl + H+ + hexadecenoate  (cytosol)
   Genes: peg_3315

270. Phospholipase A2 (phosphatidylglycerol, n-C16:1) (periplasm) (rxn09162), EC 3.1.1.4
   H2O + Phosphatidylglycerol dihexadec-9-enoyl ⇌ 1-Acyl-sn-glycero-3-phosphoglycerol hexadec-9-enoyl + H+ + hexadecenoate  (cytosol)
   Genes: peg_3315

271. fatty-acid--CoA ligase (hexadecenoate), peroxisomal (rxn09450)
   H+ + hexadecenoate + ATP + CoA → AMP + PPi + Hexadecenoyl-CoA  (cytosol)
   Genes: peg_1760 or peg_1657

272. 1-hexadec-7-enoyl-sn-glycerol 3-phosphate O-acyltransferase (n-C16:1) (rxn08087), EC 2.3.1.51
   1-hexadec-9-enoyl-sn-glycerol 3-phosphate + Hexadecenoyl-ACP → 1,2-dihexadec-9-enoyl-sn-glycerol 3-phosphate + ACP  (cytosol)
   Genes: peg_2904

273. CDP-diacylglycerol synthetase (n-C16:1) (rxn08310), EC 2.7.7.41
   1,2-dihexadec-9-enoyl-sn-glycerol 3-phosphate + CTP ⇌ PPi + CDP-1,2-dihexadec-9-enoylglycerol  (cytosol)
   Genes: peg_171 or peg_1370

274. Phosphatidylserine syntase (n-C16:1) (rxn09209), EC 2.7.8.8
   CDP-1,2-dihexadec-9-enoylglycerol + L-Serine → CMP + phosphatidylserine dihexadec-9-enoyl + H+  (cytosol)
   Genes: peg_2507

275. Phosphatidylserine decarboxylase (n-C16:1) (rxn09201), EC 4.1.1.65
   phosphatidylserine dihexadec-9-enoyl + 2 H+ ⇌ phosphatidylethanolamine dihexadec-9enoyl + CO2  (cytosol)
   Genes: peg_3999

276. CDP-Diacylglycerol pyrophostatase (n-C16:1) (rxn08203), EC 3.6.1.26
   H2O + CDP-1,2-dihexadec-9-enoylglycerol → 1,2-dihexadec-9-enoyl-sn-glycerol 3-phosphate + CMP  (cytosol)
   Genes: peg_3227

277. diacylglycerol kinase (n-C16:1) (rxn08298), EC 2.7.1.107
   1,2-Diacyl-sn-glycerol dihexadec-9-enoyl + ATP ⇌ 1,2-dihexadec-9-enoyl-sn-glycerol 3-phosphate + ADP  (cytosol)
   Genes: peg_3879

278. Phospholipase A1 (phosphatidate, n-C14:0) (periplasm) (rxn09124), EC 3.1.1.32
   1,2-ditetradecanoyl-sn-glycerol 3-phosphate + H2O ⇌ H+ + 2-tetradecanoyl-sn-glycerol 3-phosphate + Myristic acid  (cytosol)
   Genes: peg_3315

279. Phospholipase A2 (phosphatidate, n-C14:0) (periplasm) (rxn09145), EC 3.1.1.4
   1,2-ditetradecanoyl-sn-glycerol 3-phosphate + H2O ⇌ 1-tetradecanoyl-sn-glycerol 3-phosphate + H+ + Myristic acid  (cytosol)
   Genes: peg_3315

280. Phospholipase A2 (phosphatidylethanolamine, n-C14:0) (periplasm) (rxn09152), EC 3.1.1.4
   H2O + phosphatidylethanolamine ditetradecanoyl ⇌ H+ + 1-Acyl-sn-glycero-3-phosphoethanolamine tetradecanoyl + Myristic acid  (cytosol)
   Genes: peg_3315

281. Phospholipase A1 (phosphatidylglycerol, n-C14:0) (periplasm) (rxn09138), EC 3.1.1.32
   Phosphatidylglycerol ditetradecanoyl + H2O ⇌ H+ + 2-Acyl-sn-glycero-3-phosphoglycerol tetradecanoyl + Myristic acid  (cytosol)
   Genes: peg_3315

282. Phospholipase A2 (phosphatidylglycerol, n-C14:0) (periplasm) (rxn09159), EC 3.1.1.4
   Phosphatidylglycerol ditetradecanoyl + H2O ⇌ 1-Acyl-sn-glycero-3-phosphoglycerol tetradecanoyl + H+ + Myristic acid  (cytosol)
   Genes: peg_3315

283. Phospholipase A1 (phosphatidate, n-C14:1) (periplasm) (rxn09125), EC 3.1.1.32
   1,2-ditetradec-7-enoyl-sn-glycerol 3-phosphate + H2O ⇌ H+ + tetradecenoate + 2-tetradec-7-enoyl-sn-glycerol 3-phosphate  (cytosol)
   Genes: peg_3315

284. Phospholipase A1 (phosphatidylethanolamine, n-C14:1) (periplasm) (rxn09132), EC 3.1.1.32
   phosphatidylethanolamine ditetradec-7-enoyl + H2O ⇌ 2-Acyl-sn-glycero-3-phosphoethanolamine tetradec-7-enoyl + H+ + tetradecenoate  (cytosol)
   Genes: peg_3315

285. Phospholipase A2 (phosphatidate, n-C14:1) (periplasm) (rxn09146), EC 3.1.1.4
   1,2-ditetradec-7-enoyl-sn-glycerol 3-phosphate + H2O ⇌ 1-tetradec-7-enoyl-sn-glycerol 3-phosphate + H+ + tetradecenoate  (cytosol)
   Genes: peg_3315